A KEGG organism pathway
Organism: Cedecea neteri M006 (Prokaryotes > Bacteria > Enterobacteria > Cedecea)
Projected from a reference pathway through KEGG orthologs, so not all of it need apply to this organism.

## Reactions
  Methylphosphonate => alpha-D-Ribose 1-methylphosphonate 5-triphosphate. ATP + Methylphosphonate <=> alpha-D-Ribose 1-methylphosphonate 5-triphosphate + Adenine (R10185, EC 2.7.8.37). Catalysed by alpha-D-ribose 1-methylphosphonate 5-triphosphate synthase subunit PhnL: LH23_06990; alpha-D-ribose 1-methylphosphonate 5-triphosphate synthase subunit PhnI: LH23_07005; alpha-D-ribose 1-methylphosphonate 5-triphosphate synthase subunit PhnH: phnH (LH23_07010); alpha-D-ribose 1-methylphosphonate 5-triphosphate synthase subunit PhnG: LH23_07015.
  alpha-D-Ribose 1-methylphosphonate 5-triphosphate => alpha-D-Ribose 1-methylphosphonate 5-phosphate. alpha-D-Ribose 1-methylphosphonate 5-triphosphate + H2O <=> alpha-D-Ribose 1-methylphosphonate 5-phosphate + Diphosphate (R10186, EC 3.6.1.63). Catalysed by alpha-D-ribose 1-methylphosphonate 5-triphosphate diphosphatase: LH23_06985.
  alpha-D-Ribose 1-methylphosphonate 5-phosphate => Methane + alpha-D-Ribose 1,2-cyclic phosphate 5-phosphate. alpha-D-Ribose 1-methylphosphonate 5-phosphate + S-Adenosyl-L-methionine + Reduced acceptor <=> alpha-D-Ribose 1,2-cyclic phosphate 5-phosphate + Methane + L-Methionine + 5'-Deoxyadenosine + Acceptor (R10204, EC 4.7.1.1). Catalysed by alpha-D-ribose 1-methylphosphonate 5-phosphate C-P lyase: LH23_07000.
  alpha-D-Ribose 1,2-cyclic phosphate 5-phosphate => D-Ribose 1,5-bisphosphate. alpha-D-Ribose 1,2-cyclic phosphate 5-phosphate + H2O <=> D-Ribose 1,5-bisphosphate (R10205, EC 3.1.4.55). Catalysed by phosphoribosyl 1,2-cyclic phosphate phosphodiesterase: phnP (LH23_06970).
  2-Aminoethylphosphonate => 2-Acetamidoethylphosphonate. Acetyl-CoA + 2-Aminoethylphosphonate <=> 2-Acetamidoethylphosphonate + CoA (R11479, EC 2.3.1.280). Catalysed by (aminoalkyl)phosphonate N-acetyltransferase / [protein]-L-lysine N-acetyltransferase: LH23_06975.

Name of this pathway: Phosphonate and phosphinate metabolism - Cedecea neteri M006
KEGG pathway cem00440
Class: Metabolism > Metabolism of other amino acids

Natural products containing carbon-phosphorous bonds, so-called C-P compounds, are derivatives of phosphonate and phosphinate with substitution of alkyl group for hydrogen of phosphorus-hydrogen bonds. C-P compounds have been found in many organisms, but only protists and bacteria, mostly Actinobacteria, have biosynthetic capacity. A common reaction in the biosynthetic pathway is C-P bond forming reaction from phosphoenolpyruvate (PEP) to phosphonopyruvate (PnPy) catalyzed by PEP phosphomutase. 2-Aminoethylphosphonate (AEP) is the most abundant C-P compound in the natural world. AEP derivatives include phosphonoprotein, phosphonoglycan, and phosphonolipid. Other known C-P compounds are bioactive substances used in medicine (antibiotics) and agriculture (herbicide) such as fosfomycin, FR-33289, rhizocticin, and bialaphos.
